One subsystem of ibsu1147_bigg (kagekageyamayama/B.subtillis-EPS-GEM), a genome-scale metabolic model of Bacillus subtilis subsp. subtilis str. 168: 4 reactions and 7 genes.
The model file names no subsystems; reactions are grouped by the subsystem or pathway that their identifiers have in BiGG, VMH, KEGG or MetaCyc, so a group may be only a fragment of its pathway.

1. Putative formate dehydrogenase yrhE (EC 1.2.1.2);formate dehydrogenase, alpha subunit(BSU12160);formate dehydrogenase, alpha subunit(BSU18570);Formate dehydrogenase chain D (EC 1.2.1.2)(BSU36710)
   Formate + NAD+ => CO2 + NADH  (cytosol)
   Genes: yrhE [BSU27220] or yjgC [BSU12160] or yoaE [BSU18570] or fdhD [BSU36710]

2. 6-phospho-3-hexuloisomerase
   D-arabino-3-Hexulose 6-phosphate <=> D-Fructose 6-phosphate  (cytosol)
   Genes: hxlB [BSU03450]

3. Probable 2-phosphosulfolactate phosphatase (EC 3.1.3.71)
   (2R)-O-Phospho-3-sulfolactate + H2O => (2R)-3-Sulfolactate + H+ + Orthophosphate  (cytosol)
   Genes: slpH [BSU10940]

4. Phosphosulfolactate synthase (EC 4.4.1.19)
   (2R)-O-Phospho-3-sulfolactate <=> Phosphoenolpyruvate + Sulfite  (cytosol)
   Genes: slpS [BSU10950]

Subsystem: Methane metabolism